Generic genome-scale metabolic model of Homo sapiens (QuantitativeBiology/ai-hackathon-humangem): Transport reactions (part 20 of 22)
Organism: Homo sapiens
4018 reactions and 538 genes.

3492. transport of 2-oxobutyrate (cytosol to mitochondria)
   2-oxobutyrate [cytosol] + H+ [cytosol] => 2-oxobutyrate [mitochondria] + H+ [mitochondria]
   Genes: SLC16A8 or SLC16A6 or SLC16A7 or SLC16A3 or SLC16A1 or SLC16A4 or SLC16A5
   Evidence: PMID 12107270, 12739169, 12829793, 17245649, 18375207, 8476015, 8557697, 9786900

3493. transport of 2-oxobutyrate (cytosol to mitochondria)
   2-oxobutyrate [mitochondria] + H+ [inner mitochondria] => 2-oxobutyrate [cytosol] + H+ [mitochondria]
   Genes: SLC16A8 or SLC16A6 or SLC16A7 or SLC16A3 or SLC16A1 or SLC16A4 or SLC16A5
   Evidence: PMID 17603022, 6240978, 7876265

3494. Transport by ABCg2 into Extracellular Space, EC 7.6.2.2
   ATP [cytosol] + H2O [cytosol] + protoporphyrin [cytosol] => ADP [cytosol] + H+ [cytosol] + Pi [cytosol] + protoporphyrin [extracellular]
   Genes: ABCG2
   Evidence: PMID 20705604

3495. Tyraminium Proton Symport, Cytosol, EC 7.6.2.2
   H+ [cytosol] + tyramine [cytosol] <=> H+ [extracellular] + tyramine [extracellular]
   Genes: SLC29A4
   Evidence: PMID 16099839

3496. Tyraminium Transport, Cytosol, EC 7.6.2.2
   tyramine [cytosol] <=> tyramine [extracellular]
   Genes: SLC22A2 or SLC22A3 or SLC22A1
   Evidence: PMID 16722235

3497. Tryptaminium Transport, Cytosol
   H+ [cytosol] + tryptamine [cytosol] <=> H+ [extracellular] + tryptamine [extracellular]
   Genes: SLC29A4
   Evidence: PMID 16099839, 22396231

3498. Transport in via Sodium Symport into Extracellular Space
   Na+ [extracellular] + selenomethionine [extracellular] => Na+ [cytosol] + selenomethionine [cytosol]
   Genes: (CLTRN and SLC6A19) or (ACE2 and SLC6A19) or SLC38A1 or SLC38A2 or SLC22A5
   Evidence: PMID 2723818

3499. Assumed Passive Diffusion into Extracellular Space
   selenomethionine [extracellular] <=> selenomethionine [cytosol]

3500. Transport (ATP-Dependent) into Extracellular Space
   5(S)-HEPE [cytosol] + ATP [cytosol] + H2O [cytosol] => 5(S)-HEPE [extracellular] + ADP [cytosol] + H+ [cytosol] + Pi [cytosol]
   Genes: ABCC1 or ABCC4
   Evidence: PMID 18353444, 23945567

3501. Transport (ATP-Dependent) into Extracellular Space, EC 7.6.2.2
   5,15-DiHETE [cytosol] + ATP [cytosol] + H2O [cytosol] => 5,15-DiHETE [extracellular] + ADP [cytosol] + H+ [cytosol] + Pi [cytosol]
   Genes: ABCC1 or ABCC4
   Evidence: PMID 18353444, 23945567

3502. Transport (ATP-Dependent) into Extracellular Space
   15-deoxy-prostaglandin J2 [cytosol] + ATP [cytosol] + H2O [cytosol] => 15-deoxy-prostaglandin J2 [extracellular] + ADP [cytosol] + H+ [cytosol] + Pi [cytosol]
   Genes: ABCC1 or ABCC4
   Evidence: PMID 12835412, 18353444

3503. Transport (ATP-Dependent) into Extracellular Space, EC 7.6.2.2
   11-dehydro-thromboxane B2 [cytosol] + ATP [cytosol] + H2O [cytosol] => 11-dehydro-thromboxane B2 [extracellular] + ADP [cytosol] + H+ [cytosol] + Pi [cytosol]
   Genes: ABCC1 or ABCC4
   Evidence: PMID 12835412, 18353444

3504. Transport by Ent1/Ent2 into Extracellular Space
   quinonoid dihydrobiopterin [extracellular] <=> quinonoid dihydrobiopterin [cytosol]
   Evidence: PMID 20956085

3505. Export Mediated by ATP Binding Cassette (ABC) Transporters, EC 7.6.2.2
   ATP [cytosol] + H2O [cytosol] + sphingosine-1-phosphate [cytosol] => ADP [cytosol] + H+ [cytosol] + Pi [cytosol] + sphingosine-1-phosphate [extracellular]
   Genes: ABCC1 or ABCA1

3506. Facilitated Diffusion Through Uniport Octs Transporters into Extracellular Space
   1,3-diaminopropane [cytosol] <=> 1,3-diaminopropane [extracellular]
   Genes: SLC22A2 or SLC22A3 or SLC22A1
   Evidence: PMID 23458604, 21128598

3507. (3, 4-Dihydroxyphenyl)Acetate (Dopac) Transport, Cytosol
   3,4-dihydroxyphenylacetate [cytosol] <=> 3,4-dihydroxyphenylacetate [extracellular]
   Genes: SLC22A8 or SLC22A6
   Evidence: PMID 14737013

3508. 3, 4-Dihydroxymandelate Transport, Cytosol
   3,4-dihydroxymandelate [cytosol] <=> 3,4-dihydroxymandelate [extracellular]
   Genes: SLC22A8 or SLC22A6
   Evidence: PMID 14737013

3509. 5-Methoxytryptophol Transport, Cytosol
   5-methoxytryptophol [cytosol] <=> 5-methoxytryptophol [extracellular]
   Genes: SLC22A8 or SLC22A6
   Evidence: PMID 14737013

3510. Transport of Isobutyrylglycine into Cytosol
   isobutyrylglycine [mitochondria] => isobutyrylglycine [cytosol]
   Evidence: PMID 20836999

3511. Transport of Isobutyrylglycine into Extracellular Space, EC 3.1.2.2
   isobutyrylglycine [cytosol] => isobutyrylglycine [extracellular]
   Evidence: PMID 20836999

3512. Transport of N-Acetyl-L-Cysteine into Cytosol
   N-acetyl-L-cysteine [mitochondria] <=> N-acetyl-L-cysteine [cytosol]

3513. Transport of N-Acetyl-L-Cysteine into Extracellular Space
   N-acetyl-L-cysteine [cytosol] <=> N-acetyl-L-cysteine [extracellular]

3514. Transport of Trans-4-Coumarate, Mitochondrial
   4-coumarate [mitochondria] <=> 4-coumarate [cytosol]

3515. Transport of 4-Hydroxybenzoate, Extracellular Space
   4-hydroxybenzoate [cytosol] => 4-hydroxybenzoate [extracellular]

3516. Transport of Succinic Semialdehyde, Mitochondrial
   succinate semialdehyde [mitochondria] <=> succinate semialdehyde [cytosol]

3517. Transport of Succinic Semialdehyde, Extracellular Space, EC 3.1.2.2
   succinate semialdehyde [cytosol] <=> succinate semialdehyde [extracellular]

3518. Transport of 15(R)-HEPE, Endoplasmatic Reticulum, Active Transport
   15(R)-HEPE [endoplasmic reticulum] + ATP [endoplasmic reticulum] + H2O [endoplasmic reticulum] => 15(R)-HEPE [cytosol] + ADP [endoplasmic reticulum] + H+ [endoplasmic reticulum] + Pi [endoplasmic reticulum]
   Evidence: PMID 24653705, 9831619, 5555776, 23104810

3519. Transport of 15(R)-HEPE, Extracellular Space, Active Transport, EC 3.1.2.2
   15(R)-HEPE [cytosol] + ATP [cytosol] + H2O [cytosol] => 15(R)-HEPE [extracellular] + ADP [cytosol] + H+ [cytosol] + Pi [cytosol]
   Evidence: PMID 24653705, 9831619, 5555776, 23104810

3520. Transport of Succinic Semialdehyde, Mitochondrial
   ecgonine-methyl ester [endoplasmic reticulum] <=> ecgonine-methyl ester [cytosol]

3521. Transport of Succinic Semialdehyde, Extracellular Space
   ecgonine-methyl ester [cytosol] <=> ecgonine-methyl ester [extracellular]

3522. transport of 12-hydroxy-arachidonate (cytosol to endoplasmic reticulum)
   12-hydroxy-arachidonate [endoplasmic reticulum] + ATP [endoplasmic reticulum] + H2O [endoplasmic reticulum] => 12-hydroxy-arachidonate [cytosol] + ADP [endoplasmic reticulum] + H+ [endoplasmic reticulum] + Pi [endoplasmic reticulum]
   Evidence: PMID 9831619, 5555776, 23104810

3523. Transport of 12 Hydroxy Arachidonic Acid, Extracellular Space, Active Transport
   12-hydroxy-arachidonate [cytosol] + ATP [cytosol] + H2O [cytosol] => 12-hydroxy-arachidonate [extracellular] + ADP [cytosol] + H+ [cytosol] + Pi [cytosol]
   Evidence: PMID 9831619, 5555776, 23104810

3524. transport of 18-hydroxy-arachidonate (cytosol to endoplasmic reticulum)
   18-hydroxy-arachidonate [endoplasmic reticulum] + ATP [endoplasmic reticulum] + H2O [endoplasmic reticulum] => 18-hydroxy-arachidonate [cytosol] + ADP [endoplasmic reticulum] + H+ [endoplasmic reticulum] + Pi [endoplasmic reticulum]
   Evidence: PMID 9831619, 5555776, 23104810

3525. Transport of 18 Hydroxy Arachidonic Acid, Extracellular Space, Active Transport
   18-hydroxy-arachidonate [cytosol] + ATP [cytosol] + H2O [cytosol] => 18-hydroxy-arachidonate [extracellular] + ADP [cytosol] + H+ [cytosol] + Pi [cytosol]
   Evidence: PMID 9831619, 5555776, 23104810

3526. Transport of Squalene, Endoplasmatic Reticulum, within Chylomicron
   squalene [endoplasmic reticulum] => squalene [cytosol]
   Evidence: PMID 10998465

3527. Transport of Squalene, Extracellular Space, within Chylomicron
   squalene [cytosol] => squalene [extracellular]
   Evidence: PMID 10998465

3528. Transport of 5-Guanidino-2-Oxopentanoic Acid, Peroxisomal
   5-guanidino-2-oxopentanoate [peroxisome] <=> 5-guanidino-2-oxopentanoate [cytosol]
   Genes: PXMP2
   Evidence: PMID 19352492
   Note: PXMP2 forms a non-selective pore in the peroxisomal membrane; Pxmp2-/- mice keep part of this permeability (PMID:19352492)

3529. Transport of 5-Guanidino-2-Oxopentanoic Acid, Extracellular
   5-guanidino-2-oxopentanoate [cytosol] <=> 5-guanidino-2-oxopentanoate [extracellular]

3530. Transport of 3Beta-Hydroxyandrost-5-En-17-One
   ATP [cytosol] + dehydroepiandrosterone [cytosol] + H2O [cytosol] => ADP [cytosol] + dehydroepiandrosterone [extracellular] + H+ [cytosol] + Pi [cytosol]
   Evidence: PMID 15448171

3531. Transport of 16Alpha-Hydroxydehydroepiandrosterone, Endoplasmatic Reticulum
   16alpha-hydroxydehydroepiandrosterone [endoplasmic reticulum] + ATP [cytosol] + H2O [cytosol] => 16alpha-hydroxydehydroepiandrosterone [cytosol] + ADP [cytosol] + H+ [cytosol] + Pi [cytosol]
   Evidence: PMID 15290871

3532. Transport of 16Alpha-Hydroxydehydroepiandrosterone, Extracellular
   16alpha-hydroxydehydroepiandrosterone [cytosol] + ATP [cytosol] + H2O [cytosol] => 16alpha-hydroxydehydroepiandrosterone [extracellular] + ADP [cytosol] + H+ [cytosol] + Pi [cytosol]
   Genes: ABCB1
   Evidence: PMID 15290871

3533. Transport of 5Alpha-Androstane-3, 17-Dione, Endoplasmatic Reticulum
   5alpha-androstane-3,17-dione [endoplasmic reticulum] + ATP [cytosol] + H2O [cytosol] => 5alpha-androstane-3,17-dione [cytosol] + ADP [cytosol] + H+ [cytosol] + Pi [cytosol]
   Evidence: PMID 15290871

3534. Transport of 5Alpha-Androstane-3, 17-Dione, Extracellular
   5alpha-androstane-3,17-dione [cytosol] + ATP [cytosol] + H2O [cytosol] => 5alpha-androstane-3,17-dione [extracellular] + ADP [cytosol] + H+ [cytosol] + Pi [cytosol]
   Genes: ABCB1
   Evidence: PMID 15290871

3535. Transport of Estrone, Extracellular
   ATP [cytosol] + estrone [cytosol] + H2O [cytosol] => ADP [cytosol] + estrone [extracellular] + H+ [cytosol] + Pi [cytosol]
   Evidence: PMID 15290871, 11105986

3536. Transport of 2-Hydroxyestrone, Extracellular
   2-hydroxyestrone [cytosol] + ATP [cytosol] + H2O [cytosol] => 2-hydroxyestrone [extracellular] + ADP [cytosol] + H+ [cytosol] + Pi [cytosol]
   Evidence: PMID 15290871, 11105986

3537. transport of cholesterol-ester-palm (cytosol to endoplasmic reticulum)
   cholesterol-ester-palm [endoplasmic reticulum] => cholesterol-ester-palm [cytosol]
   Evidence: PMID 10998465

3538. Transport of Cholesterol-Ester-Palm, Extracellular Space, within Lipoproteins
   cholesterol-ester-palm [cytosol] => cholesterol-ester-palm [extracellular]
   Evidence: PMID 10998465

3539. transport of 24-hydroxycholesterol (cytosol to endoplasmic reticulum)
   24-hydroxycholesterol [endoplasmic reticulum] => 24-hydroxycholesterol [cytosol]
   Evidence: PMID 10998465

3540. transport of 24-hydroxycholesterol (cytosol to extracellular)
   24-hydroxycholesterol [cytosol] => 24-hydroxycholesterol [extracellular]
   Evidence: PMID 10998465

3541. Transport of 26-Hydroxycholesterol, Extracellular Space, within Lipoproteins
   26-hydroxycholesterol [cytosol] => 26-hydroxycholesterol [extracellular]
   Evidence: PMID 10998465

3542. Transport of 25-Hydroxycholesterol, Endoplasmatic Reticulum, within Lipoproteins
   25-hydroxycholesterol [endoplasmic reticulum] => 25-hydroxycholesterol [cytosol]
   Evidence: PMID 10998465

3543. Transport of 25-Hydroxycholesterol, Extracellular Space, within Lipoproteins
   25-hydroxycholesterol [cytosol] => 25-hydroxycholesterol [extracellular]
   Evidence: PMID 10998465

3544. Transport of Desmosterol, Endoplasmatic Reticulum, within Lipoproteins
   desmosterol [endoplasmic reticulum] => desmosterol [cytosol]
   Evidence: PMID 10998465

3545. Transport of Desmosterol, Extracellular Space, within Lipoproteins
   desmosterol [cytosol] => desmosterol [extracellular]
   Evidence: PMID 10998465

3546. Transport of 3-Iodo-L-Tyrosine
   3-iodo-L-tyrosine [cytosol] + Na+ [extracellular] <=> 3-iodo-L-tyrosine [extracellular] + Na+ [cytosol]

3547. Transport of 3, 5-Diiodo-L-Tyrosine
   3,5-diiodo-L-tyrosine [cytosol] + Na+ [extracellular] <=> 3,5-diiodo-L-tyrosine [extracellular] + Na+ [cytosol]

3548. Transport of 13-Cis-Retinoate
   13-cis-retinoate [cytosol] <=> 13-cis-retinoate [extracellular]

3549. Transport of 9-Cis-Retinoate
   9-cis-retinoate [cytosol] <=> 9-cis-retinoate [extracellular]

3550. 2, 5-Dihydroxybenzoate Diffusion, Cytosol
   2,5-dihydroxybenzoate [cytosol] <=> 2,5-dihydroxybenzoate [extracellular]

3551. Formyl-N-Acetyl-5-Methoxykynurenamine Diffusion, Cytosol
   formyl-N-acetyl-5-methoxykynurenamine [cytosol] <=> formyl-N-acetyl-5-methoxykynurenamine [extracellular]

3552. Peroxynitrite Diffusion, Cytosol
   peroxynitrite [cytosol] <=> peroxynitrite [extracellular]
   Evidence: PMID 19267456

3553. Transport of HomocysteineThiolactone
   homocysteine-thiolactone [cytosol] <=> homocysteine-thiolactone [extracellular]
   Evidence: PMID 22406444

3554. Transport (ATP-Dependent) into Extracellular Space
   ATP [cytosol] + gamma-glutamyl-cysteine [cytosol] + H2O [cytosol] => ADP [cytosol] + gamma-glutamyl-cysteine [extracellular] + H+ [cytosol] + Pi [cytosol]
   Evidence: PMID 12897433

3555. Melatonin Diffusion, Cytosol
   melatonin [cytosol] => melatonin [extracellular]
   Evidence: PMID 15649735

3556. 6-Hydroxymelatonin Diffusion, Cytosol
   6-hydroxymelatonin [cytosol] => 6-hydroxymelatonin [extracellular]

3557. Assumed Passive Diffusion into Extracellular Space
   picolinic acid [cytosol] <=> picolinic acid [extracellular]

3558. Assumed Passive Diffusion into Extracellular Space
   uroporphyrin I [cytosol] <=> uroporphyrin I [extracellular]

3559. Assumed Passive Diffusion into Extracellular Space
   porphobilinogen [cytosol] <=> porphobilinogen [extracellular]

3560. Assumed Passive Diffusion into Extracellular Space
   propane-1,2-diol [cytosol] <=> propane-1,2-diol [extracellular]

3561. Assumed Passive Diffusion into Extracellular Space
   S-adenosylmethioninamine [cytosol] <=> S-adenosylmethioninamine [extracellular]
   Evidence: PMID 12031851

3562. Assumed Passive Diffusion into Extracellular Space
   L-xylulose [cytosol] <=> L-xylulose [extracellular]

3563. Assumed Passive Diffusion into Extracellular Space
   D-xylulose [cytosol] <=> D-xylulose [extracellular]

3564. Assumed Passive Diffusion into Extracellular Space
   D-gluconic acid [cytosol] <=> D-gluconic acid [extracellular]

3565. Assumed Passive Diffusion into Extracellular Space
   malonic-dialdehyde [cytosol] <=> malonic-dialdehyde [extracellular]
   Evidence: PMID 7132582

3566. Assumed Passive Diffusion into Extracellular Space
   Methanethiol [cytosol] <=> Methanethiol [extracellular]

3567. Assumed Passive Diffusion into Extracellular Space
   imidazole-4-acetate [extracellular] <=> imidazole-4-acetate [cytosol]

3568. Passive Diffusion into Extracellular Space
   sphinganine [extracellular] <=> sphinganine [cytosol]
   Evidence: PMID 16009329, 25133174

3569. transport of sphinganine (cytosol to endoplasmic reticulum)
   sphinganine [cytosol] <=> sphinganine [endoplasmic reticulum]

3570. transport of sphinganine (cytosol to nucleus)
   sphinganine [cytosol] <=> sphinganine [nucleus]
   Evidence: PMID 29937227, 32530796
   Note: Lipid with no transporter: the outer nuclear membrane is continuous with the ER and joins the inner nuclear membrane at the nuclear pores, so the lipid reaches the nuclear envelope and inner nuclear membrane by lateral diffusion in this continuous membrane (PMID:29937227, PMID:32530796).

3571. Sphinganine Intracellular Transport
   sphinganine [cytosol] <=> sphinganine [Golgi apparatus]

3572. Assumed Passive Diffusion into Extracellular Space
   2-arachidonoylglycerol [cytosol] <=> 2-arachidonoylglycerol [extracellular]
   Evidence: PMID 16808043, 25817877

3573. Transport (ATP-Dependent) into Extracellular Space
   12,13-hydroxyoctadec-9(z)-enoate [cytosol] + ATP [cytosol] + H2O [cytosol] => 12,13-hydroxyoctadec-9(z)-enoate [extracellular] + ADP [cytosol] + H+ [cytosol] + Pi [cytosol]
   Evidence: PMID 9831619, 5555776, 23104810

3574. Transport (ATP-Dependent) into Extracellular Space
   9,10-hydroxyoctadec-12(Z)-enoate [cytosol] + ATP [cytosol] + H2O [cytosol] => 9,10-hydroxyoctadec-12(Z)-enoate [extracellular] + ADP [cytosol] + H+ [cytosol] + Pi [cytosol]
   Evidence: PMID 9831619, 5555776, 23104810

3575. Transport to Extracellular Space
   fructose-1,6-bisphosphate [cytosol] <=> fructose-1,6-bisphosphate [extracellular]

3576. Transport of Cocaine
   cocaine [extracellular] <=> cocaine [cytosol]

3577. Transport of Cocaine, Endoplasmic Reticulum
   cocaine [cytosol] <=> cocaine [endoplasmic reticulum]

3578. Transport of 5-Amino-2-Oxopentanoic Acid, Peroxisome
   5-amino-2-oxopentanoic acid [peroxisome] <=> 5-amino-2-oxopentanoic acid [cytosol]
   Genes: PXMP2
   Evidence: PMID 19352492
   Note: PXMP2 forms a non-selective pore in the peroxisomal membrane; Pxmp2-/- mice keep part of this permeability (PMID:19352492)

3579. Transport of 5-Amino-2-Oxopentanoic Acid, Extracellular
   5-amino-2-oxopentanoic acid [cytosol] <=> 5-amino-2-oxopentanoic acid [extracellular]

3580. Transport of Lanosterol, Endoplasmic Reticulum
   lanosterol [endoplasmic reticulum] => lanosterol [cytosol]

3581. Transport of Lanosterol
   lanosterol [cytosol] => lanosterol [extracellular]
   Evidence: PMID 10998465

3582. Transport of Apo B, Extracellular
   apoB100 [cytosol] <=> apoB100 [extracellular]

3583. Transport of Apo C1, Extracellular
   apoC1 [cytosol] <=> apoC1 [extracellular]

3584. Transport of Apo C2, Extracellular
   apoC2 [cytosol] <=> apoC2 [extracellular]

3585. Transport of Apo C3, Extracellular
   apoC3 [cytosol] <=> apoC3 [extracellular]

3586. Transport of Apo E, Extracellular
   apoE [cytosol] <=> apoE [extracellular]

3587. Dopamine 4-0-Sulfate Transport (Diffusion)
   Dopamine 4-O-Sulphate [cytosol] => Dopamine 4-O-Sulphate [extracellular]
   Evidence: PMID 23826355

3588. Dopamine 4-O-Glucuronide Transport, EC 7.6.2.2
   ATP [cytosol] + H2O [cytosol] + Dopamine-4-O-Glucuronide [cytosol] => ADP [cytosol] + H+ [cytosol] + Pi [cytosol] + Dopamine-4-O-Glucuronide [extracellular]
   Genes: ABCC1

3589. Dopamine 3-O-Glucuronide Transport, EC 7.6.2.2
   ATP [cytosol] + H2O [cytosol] + Dopamine-3-O-Glucuronide [cytosol] => ADP [cytosol] + H+ [cytosol] + Pi [cytosol] + Dopamine-3-O-Glucuronide [extracellular]
   Genes: ABCC1
   Evidence: PMID 8640791

3590. Transport of 5-S-Glutathionyl-L-Dopa, EC 7.6.2.2
   5-S-glutathionyl-L-dopa [cytosol] + ATP [cytosol] + H2O [cytosol] => 5-S-glutathionyl-L-dopa [extracellular] + ADP [cytosol] + H+ [cytosol] + Pi [cytosol]
   Genes: RALBP1 or ABCC1
   Evidence: PMID 9164836

3591. Transport of 5-S-Cysteinyldopa
   5-S-cysteinyldopa [cytosol] <=> 5-S-cysteinyldopa [extracellular]

3592. Transport of 4-S-Glutathionyl-5, 6-Dihydroxyindoline
   5-S-glutathionyl-aminochrome reduced [cytosol] + ATP [cytosol] + H2O [cytosol] => 5-S-glutathionyl-aminochrome reduced [extracellular] + ADP [cytosol] + H+ [cytosol] + Pi [cytosol]

3593. Transport of 5-S-Cysteinyldopamine
   5-S-Cysteinyldopamine [cytosol] <=> 5-S-Cysteinyldopamine [extracellular]

3594. Transport of 5-S-Glutathionyl-Dopamine, EC 7.6.2.2
   5-S-glutathionyl-dopamine [cytosol] + ATP [cytosol] + H2O [cytosol] => 5-S-glutathionyl-dopamine [extracellular] + ADP [cytosol] + H+ [cytosol] + Pi [cytosol]
   Genes: RALBP1 or ABCC1

3595. Transport of 6, 7-Dihydroxy-1, 2, 3, 4-Tetrahydroisoquinoline
   6,7-dihydroxy-1,2,3,4-tetrahydroisoquinoline [cytosol] <=> 6,7-dihydroxy-1,2,3,4-tetrahydroisoquinoline [extracellular]
   Evidence: PMID 8420138

3596. Transport of 6, 7-Dihydroxy-1, 2, 3, 4-Tetrahydroisoquinoline
   1,2-dehydrosalsolinol [cytosol] <=> 1,2-dehydrosalsolinol [extracellular]
   Evidence: PMID 8420138

3597. Ganglioside Ga1 (Asialo Gm1) Endocytosis
   GA1 [extracellular] => GA1 [lysosome]

3598. Ganglioside Gm1A Endocytosis
   GM1alpha [extracellular] => GM1alpha [lysosome]

3599. Ganglioside Gm2A Endocytosis
   GM2alpha [extracellular] => GM2alpha [lysosome]

3600. Ganglioside Gd3 Endocytosis
   GD3 [extracellular] => GD3 [Golgi apparatus]

3601. Ganglioside Gd3 Endocytosis
   GD3 [extracellular] => GD3 [lysosome]

3602. Transport of Gd3, Lysosomal
   GD3 [lysosome] => GD3 [cytosol]

3603. Transport of Gd3, Mitochondrial
   GD3 [cytosol] => GD3 [mitochondria]

3604. Ganglioside Gm1 Endocytosis
   Ganglioside Gm1 [extracellular] => Ganglioside Gm1 [Golgi apparatus]

3605. Ganglioside Gm1 Endocytosis
   Ganglioside Gm1 [extracellular] => Ganglioside Gm1 [lysosome]

3606. Ganglioside Gm2 Endocytosis
   GM2 [extracellular] => GM2 [Golgi apparatus]

3607. Ganglioside Gm2 Endocytosis
   GM2 [extracellular] => GM2 [lysosome]

3608. Ammonia Er Transport, Diffusion
   NH4+ [cytosol] <=> NH4+ [endoplasmic reticulum]

3609. Omega Hydroxy Testosterone Transport
   19-hydroxytestosterone [cytosol] <=> 19-hydroxytestosterone [endoplasmic reticulum]

3610. transport of UDP-galactose (cytosol to nucleus)
   UDP-galactose [cytosol] <=> UDP-galactose [nucleus]

3611. UDPgalactose Transport, Endoplasmatic Reticulum
   UDP-galactose [cytosol] => UDP-galactose [endoplasmic reticulum]

3612. Fatty Acid Intracellular Transport, Mitochondrial
   (9Z,12Z,15Z,18Z)-tetracosatetraenoyl-CoA [cytosol] <=> (9Z,12Z,15Z,18Z)-tetracosatetraenoyl-CoA [mitochondria]

3613. Fatty Acid Intracellular Transport, Mitochondrial
   (6Z,9Z,12Z,15Z,18Z)-tetracosapentaenoyl-CoA [cytosol] <=> (6Z,9Z,12Z,15Z,18Z)-tetracosapentaenoyl-CoA [mitochondria]

3614. Fatty Acid Intracellular Transport, Mitochondrial
   (9Z,12Z,15Z,18Z,21Z)-tetracosapentaenoyl-CoA [cytosol] <=> (9Z,12Z,15Z,18Z,21Z)-tetracosapentaenoyl-CoA [mitochondria]

3615. Phytoceramide Transport, Golgi Apparatus
   Phytoceramide [cytosol] => Phytoceramide [Golgi apparatus]

3616. Phytoceramide Transport, Endoplasmatic Reticulum
   Phytoceramide [cytosol] => Phytoceramide [endoplasmic reticulum]

3617. transport of sphingosine (cytosol to nucleus)
   sphingosine [cytosol] <=> sphingosine [nucleus]
   Evidence: PMID 29937227, 32530796
   Note: Lipid with no transporter: the outer nuclear membrane is continuous with the ER and joins the inner nuclear membrane at the nuclear pores, so the lipid reaches the nuclear envelope and inner nuclear membrane by lateral diffusion in this continuous membrane (PMID:29937227, PMID:32530796).

3618. Sphingosine Intracellular Transport
   sphingosine [cytosol] <=> sphingosine [Golgi apparatus]

3619. Dihydroceramide Transport, Golgi Apparatus
   dihydroceramide pool [cytosol] => dihydroceramide pool [Golgi apparatus]

3620. Dihydroceramide Transport, Endoplasmatic Reticulum
   dihydroceramide pool [cytosol] => dihydroceramide pool [endoplasmic reticulum]

3621. Phytosphingosine Transport, from Golgi to Cytosol (Flippase?)
   phytosphingosine [Golgi apparatus] => phytosphingosine [cytosol]

3622. Phytosphingosine Transport, from Er to Cytosol (Flippase?)
   phytosphingosine [endoplasmic reticulum] => phytosphingosine [cytosol]

3623. Transport of 3, 4-Dihydroxyphenylethanol via Passive Diffusion
   3,4-Dihydroxyphenylethanol [extracellular] <=> 3,4-Dihydroxyphenylethanol [cytosol]

3624. Galactocerebroside Intracellular Transport
   D-galactosyl-N-acylsphingosine [cytosol] <=> D-galactosyl-N-acylsphingosine [endoplasmic reticulum]

3625. transport of D-galactosyl-N-acylsphingosine (cytosol to nucleus)
   D-galactosyl-N-acylsphingosine [cytosol] <=> D-galactosyl-N-acylsphingosine [nucleus]
   Evidence: PMID 29937227, 32530796
   Note: Lipid with no transporter: the outer nuclear membrane is continuous with the ER and joins the inner nuclear membrane at the nuclear pores, so the lipid reaches the nuclear envelope and inner nuclear membrane by lateral diffusion in this continuous membrane (PMID:29937227, PMID:32530796).

3626. transport of ceramide pool (cytosol to nucleus)
   ceramide pool [cytosol] <=> ceramide pool [nucleus]
   Evidence: PMID 29937227, 32530796
   Note: Lipid with no transporter: the outer nuclear membrane is continuous with the ER and joins the inner nuclear membrane at the nuclear pores, so the lipid reaches the nuclear envelope and inner nuclear membrane by lateral diffusion in this continuous membrane (PMID:29937227, PMID:32530796).

3627. Transport of Gd1A
   GD1a [Golgi apparatus] => GD1a [cytosol]

3628. transport of GD1a (cytosol to nucleus)
   GD1a [cytosol] <=> GD1a [nucleus]
   Evidence: PMID 29937227, 32530796
   Note: Lipid with no transporter: the outer nuclear membrane is continuous with the ER and joins the inner nuclear membrane at the nuclear pores, so the lipid reaches the nuclear envelope and inner nuclear membrane by lateral diffusion in this continuous membrane (PMID:29937227, PMID:32530796).

3629. ADP/ATP Transporter, Golgi
   ADP [Golgi apparatus] + ATP [cytosol] => ADP [cytosol] + ATP [Golgi apparatus]

3630. Transport of Gd1B
   GD1b [cytosol] <=> GD1b [lysosome]

3631. Adenosine 3', 5'-Bisphosphate Lysosome Transport
   PAP [lysosome] => PAP [cytosol]

3632. Glucuronidated bile acid excretion (CA-24G)
   ATP [cytosol] + H2O [cytosol] + Cholic acid-24glucuronide, CA-24G [cytosol] => ADP [cytosol] + H+ [cytosol] + Pi [cytosol] + Cholic acid-24glucuronide, CA-24G [extracellular]
   Genes: ABCC2 or ABCC3 or ABCG2
   Evidence: PMID 10529008, 25210150

3633. Glucuronidated Compound Transport (CA-24G)
   Cholic acid-24glucuronide, CA-24G [cytosol] <=> Cholic acid-24glucuronide, CA-24G [endoplasmic reticulum]

3634. Glucuronidated bile acid excretion (CDCA-24G)
   ATP [cytosol] + H2O [cytosol] + Chenodeoxycholic acid-24glucuronide, CDCA-24G [cytosol] => ADP [cytosol] + H+ [cytosol] + Pi [cytosol] + Chenodeoxycholic acid-24glucuronide, CDCA-24G [extracellular]
   Genes: ABCC2 or ABCB11 or ABCC3 or ABCG2
   Evidence: PMID 10529008, 25210150

3635. Glucuronidated Compound Transport (CDCA-24G)
   Chenodeoxycholic acid-24glucuronide, CDCA-24G [cytosol] <=> Chenodeoxycholic acid-24glucuronide, CDCA-24G [endoplasmic reticulum]

3636. Glucuronidated bile acid excretion (CDCA-3G)
   ATP [cytosol] + H2O [cytosol] + Chenodeoxycholic acid-3glucuronide, CDCA-3G [cytosol] => ADP [cytosol] + H+ [cytosol] + Pi [cytosol] + Chenodeoxycholic acid-3glucuronide, CDCA-3G [extracellular]
   Genes: ABCC2 or ABCB11 or ABCC3 or ABCG2
   Evidence: PMID 10529008, 25210150

3637. Glucuronidated Compound Transport (CDCA-3G)
   Chenodeoxycholic acid-3glucuronide, CDCA-3G [cytosol] <=> Chenodeoxycholic acid-3glucuronide, CDCA-3G [endoplasmic reticulum]

3638. Glucuronidated bile acid excretion (DCA-24g)
   ATP [cytosol] + H2O [cytosol] + Deoxycholic acid-24glucuronide, CDA-24G [cytosol] => ADP [cytosol] + H+ [cytosol] + Pi [cytosol] + Deoxycholic acid-24glucuronide, CDA-24G [extracellular]
   Genes: ABCC2 or ABCB11 or ABCC3 or ABCG2
   Evidence: PMID 10529008, 25210150

3639. Glucuronidated Compound Transport (DCA-24g)
   Deoxycholic acid-24glucuronide, CDA-24G [cytosol] <=> Deoxycholic acid-24glucuronide, CDA-24G [endoplasmic reticulum]

3640. Glucuronidated bile acid excretion (DCA-3G)
   ATP [cytosol] + H2O [cytosol] + Deoxycholic acid-3glucuronide, CDA-3G [cytosol] => ADP [cytosol] + H+ [cytosol] + Pi [cytosol] + Deoxycholic acid-3glucuronide, CDA-3G [extracellular]
   Genes: ABCC2 or ABCB11 or ABCC3 or ABCG2
   Evidence: PMID 10529008, 25210150

3641. Glucuronidated Compound Transport (DCA-3G)
   Deoxycholic acid-3glucuronide, CDA-3G [cytosol] <=> Deoxycholic acid-3glucuronide, CDA-3G [endoplasmic reticulum]

3642. Glucuronidated bile acid excretion (HCA-24G)
   ATP [cytosol] + H2O [cytosol] + Hyocholic acid-24glucuronide, HCA-24G [cytosol] => ADP [cytosol] + H+ [cytosol] + Pi [cytosol] + Hyocholic acid-24glucuronide, HCA-24G [extracellular]
   Genes: ABCC2 or ABCB11 or ABCC3 or ABCG2
   Evidence: PMID 10529008, 25210150

3643. Glucuronidated Compound Transport (HCA-24G)
   Hyocholic acid-24glucuronide, HCA-24G [cytosol] <=> Hyocholic acid-24glucuronide, HCA-24G [endoplasmic reticulum]

3644. Glucuronidated bile acid excretion (HCA-6G)
   ATP [cytosol] + H2O [cytosol] + Hyocholic acid-6glucuronide, HCA-6G [cytosol] => ADP [cytosol] + H+ [cytosol] + Pi [cytosol] + Hyocholic acid-6glucuronide, HCA-6G [extracellular]
   Genes: ABCC2 or ABCB11 or ABCC3 or ABCG2
   Evidence: PMID 10529008, 25210150

3645. Glucuronidated Compound Transport (HCA-6G)
   Hyocholic acid-6glucuronide, HCA-6G [cytosol] <=> Hyocholic acid-6glucuronide, HCA-6G [endoplasmic reticulum]

3646. Glucuronidated bile acid excretion (HDCA-24G)
   ATP [cytosol] + H2O [cytosol] + Hyodeoxycholic acid-24glucuronide, HDCA-24G [cytosol] => ADP [cytosol] + H+ [cytosol] + Pi [cytosol] + Hyodeoxycholic acid-24glucuronide, HDCA-24G [extracellular]
   Genes: ABCC2 or ABCB11 or ABCC3 or ABCG2
   Evidence: PMID 10529008, 25210150

3647. Glucuronidated Compound Transport (HDCA-24G)
   Hyodeoxycholic acid-24glucuronide, HDCA-24G [cytosol] <=> Hyodeoxycholic acid-24glucuronide, HDCA-24G [endoplasmic reticulum]

3648. Glucuronidated bile acid excretion (HDCA-6G)
   ATP [cytosol] + H2O [cytosol] + Hyodeoxycholic acid-6glucuronide, HDCA-6G [cytosol] => ADP [cytosol] + H+ [cytosol] + Pi [cytosol] + Hyodeoxycholic acid-6glucuronide, HDCA-6G [extracellular]
   Genes: ABCC2 or ABCB11 or ABCC3 or ABCG2
   Evidence: PMID 10529008, 25210150

3649. Glucuronidated Compound Transport (HDCA-6G)
   Hyodeoxycholic acid-6glucuronide, HDCA-6G [cytosol] <=> Hyodeoxycholic acid-6glucuronide, HDCA-6G [endoplasmic reticulum]

3650. Glucuronidated bile acid excretion (LCA-24G)
   ATP [cytosol] + H2O [cytosol] + Lithocholic acid-24glucuronide, CDCA-24G [cytosol] => ADP [cytosol] + H+ [cytosol] + Pi [cytosol] + Lithocholic acid-24glucuronide, CDCA-24G [extracellular]
   Genes: ABCC2 or ABCB11 or ABCC3 or ABCG2
   Evidence: PMID 10529008, 25210150

3651. Glucuronidated Compound Transport (LCA-24G)
   Lithocholic acid-24glucuronide, CDCA-24G [cytosol] <=> Lithocholic acid-24glucuronide, CDCA-24G [endoplasmic reticulum]

3652. Glucuronidated bile acid excretion (LCA-3G)
   ATP [cytosol] + H2O [cytosol] + Lithocholic acid-3glucuronide, CDCA-3G [cytosol] => ADP [cytosol] + H+ [cytosol] + Pi [cytosol] + Lithocholic acid-3glucuronide, CDCA-3G [extracellular]
   Genes: ABCC2 or ABCB11 or ABCC3 or ABCG2
   Evidence: PMID 10529008, 25210150

3653. Glucuronidated Compound Transport (LCA-3G)
   Lithocholic acid-3glucuronide, CDCA-3G [cytosol] <=> Lithocholic acid-3glucuronide, CDCA-3G [endoplasmic reticulum]

3654. Bile salt transport (hyodeoxycholic acid)
   hyodeoxycholate [cytosol] <=> hyodeoxycholate [endoplasmic reticulum]
   Evidence: PMID 15975683

3655. 1A25HVITD2tm
   1-alpha,25-dihydroxyvitamin D2 [mitochondria] <=> 1-alpha,25-dihydroxyvitamin D2 [cytosol]

3656. 1A25HVITD2t
   1-alpha,25-dihydroxyvitamin D2 [cytosol] <=> 1-alpha,25-dihydroxyvitamin D2 [extracellular]

3657. GLACtm
   D-glucurono-6,3-lactone [cytosol] <=> D-glucurono-6,3-lactone [mitochondria]

3658. PIt2mi
   H+ [inner mitochondria] + Pi [inner mitochondria] => H+ [mitochondria] + Pi [mitochondria]
   Genes: SLC25A3

3659. Htmi
   H+ [inner mitochondria] => H+ [mitochondria]
   Genes: SLC25A14 or UCP1 or SLC25A27 or UCP3 or UCP2

3660. transport of dAMP (cytosol to nucleus)
   dAMP [cytosol] <=> dAMP [nucleus]

3661. transport of RNA (cytosol to nucleus)
   RNA [nucleus] => RNA [cytosol]
   Genes: NUP160 and TPR and NDC1 and NUP133 and NUP37 and SEH1L and NUP50 and NUP188 and RAE1 and NUP93 and NUP88 and NUP98 and NUP107 and NUP155 and GLE1 and NUP43 and NUP153 and NUP85 and NUP214 and NUP210 and NUP42 and NUP54 and NUP58 and RANBP2 and AHCTF1 and NUP205 and SEC13 and DDX19B and NUP35 and POM121 and NUP62
   Evidence: PMID 25836925

3662. MAR20113
   MAM00185c [cytosol] <=> MAM00185m [mitochondria]

3663. MAR20115
   AMP [cytosol] <=> AMP [peroxisome]
   Genes: SLC25A17
   Evidence: PMID 22185573

3664. MAR20116
   ADP [cytosol] <=> ADP [peroxisome]
   Genes: SLC25A17
   Evidence: PMID 22185573

3665. MAR20118
   CoA [peroxisome] + FMN [cytosol] <=> CoA [cytosol] + FMN [peroxisome]
   Genes: SLC25A17
   Evidence: PMID 22185573

3666. MAR20119
   FAD [peroxisome] + FMN [cytosol] <=> FAD [cytosol] + FMN [peroxisome]
   Genes: SLC25A17
   Evidence: PMID 22185573

3667. MAR20120
   FMN [cytosol] + NAD+ [peroxisome] <=> FMN [peroxisome] + NAD+ [cytosol]
   Genes: SLC25A17
   Evidence: PMID 22185573

3668. MAR20121
   AMP [peroxisome] + FMN [cytosol] <=> AMP [cytosol] + FMN [peroxisome]
   Genes: SLC25A17
   Evidence: PMID 22185573

3669. MAR20122
   ADP [peroxisome] + FMN [cytosol] <=> ADP [cytosol] + FMN [peroxisome]
   Genes: SLC25A17
   Evidence: PMID 22185573

3670. MAR20123
   CoA [peroxisome] + FAD [cytosol] <=> CoA [cytosol] + FAD [peroxisome]
   Genes: SLC25A17
   Evidence: PMID 22185573

3671. MAR20124
   FAD [cytosol] + NAD+ [peroxisome] <=> FAD [peroxisome] + NAD+ [cytosol]
   Genes: SLC25A17
   Evidence: PMID 22185573

3672. MAR20125
   AMP [peroxisome] + FAD [cytosol] <=> AMP [cytosol] + FAD [peroxisome]
   Genes: SLC25A17
   Evidence: PMID 22185573

3673. MAR20126
   ADP [peroxisome] + FAD [cytosol] <=> ADP [cytosol] + FAD [peroxisome]
   Genes: SLC25A17
   Evidence: PMID 22185573

3674. MAR20127
   CoA [peroxisome] + NAD+ [cytosol] <=> CoA [cytosol] + NAD+ [peroxisome]
   Genes: SLC25A17
   Evidence: PMID 22185573

3675. MAR20128
   AMP [peroxisome] + NAD+ [cytosol] <=> AMP [cytosol] + NAD+ [peroxisome]
   Genes: SLC25A17
   Evidence: PMID 22185573

3676. MAR20129
   ADP [peroxisome] + NAD+ [cytosol] <=> ADP [cytosol] + NAD+ [peroxisome]
   Genes: SLC25A17
   Evidence: PMID 22185573

3677. MAR20130
   AMP [cytosol] + CoA [peroxisome] <=> AMP [peroxisome] + CoA [cytosol]
   Genes: SLC25A17
   Evidence: PMID 22185573

3678. MAR20131
   ADP [cytosol] + CoA [peroxisome] <=> ADP [peroxisome] + CoA [cytosol]
   Genes: SLC25A17
   Evidence: PMID 22185573

3679. MAR20165
   GTP [cytosol] <=> GTP [mitochondria]
   Genes: SLC25A36 or SLC25A33
   Evidence: PMID 25320081

3680. Transport (ATP-Dependent) into Extracellular Space
   (2R)-pristanic acid [cytosol] + ATP [cytosol] + H2O [cytosol] => (2R)-pristanic acid [extracellular] + ADP [cytosol] + H+ [cytosol] + Pi [cytosol]
   Evidence: PMID 9831619, 5555776, 23104810

3681. Export of 5'-deoxyadenosine from mitochondria
   5-deoxyadenosine [mitochondria] <=> 5-deoxyadenosine [cytosol]
   Evidence: PMID 34126623

3682. transport of 5-deoxyadenosine (cytosol to extracellular)
   5-deoxyadenosine [cytosol] <=> 5-deoxyadenosine [extracellular]

3683. Transport of 1,2-D-glucosyl-5-D-(galactosyloxy)-L-lysine-procollagen (Cytosol to Extracellular)
   1,2-D-glucosyl-5-D-(galactosyloxy)-L-lysine-procollagen [cytosol] => 1,2-D-glucosyl-5-D-(galactosyloxy)-L-lysine-procollagen [extracellular]
   Evidence: PMID 7982970, 20470363
   Note: Stands in for secretory-pathway export of procollagen; the lysine modifications (MAR06983-MAR06985) occur in the ER lumen, see #335.

3684. (S)-dihydroorotate transport, cytosol to extracellular
   (S)-dihydroorotate [cytosol] <=> (S)-dihydroorotate [extracellular]
   Evidence: PMID 30643150

3685. transport of cholesterol (cytosol to extracellular)
   cholesterol [cytosol] <=> cholesterol [extracellular]
   Genes: NPC1L1

3686. Biotin Reversible Transport via Proton Symport, Mitochondria, EC 3.5.1.12
   biotin [cytosol] + H+ [cytosol] <=> biotin [mitochondria] + H+ [mitochondria]
   Genes: SLC16A1
   Evidence: PMID 12949353, 15121743, 16011464

3687. Biotin Uptake (Antiport)
   biotin [extracellular] + H+ [cytosol] => biotin [cytosol] + H+ [extracellular]
   Evidence: PMID 14770311, 15623830

3688. Release of Biotin Across the Basolatral Membrane
   biotin [cytosol] => biotin [extracellular]
   Evidence: PMID 1953660, 21749321
   Note: https://doi.org/10.1258/000456306775141713 chapter 16, page 339-340

3689. transport of biotin (cytosol to extracellular)
   biotin [extracellular] + H+ [extracellular] => biotin [cytosol] + H+ [cytosol]
   Genes: SLC16A1

3690. transport of biotin (cytosol to nucleus)
   biotin [cytosol] <=> biotin [nucleus]

3691. Biotin Transport via Sodium Symport
   biotin [extracellular] + 2 Na+ [extracellular] => biotin [cytosol] + 2 Na+ [cytosol]
   Genes: SLC5A6
   Evidence: PMID 10329687, 10334869, 12646417, 15561972, 9516450

3692. transport of Ca2+ (cytosol to extracellular), PMCA, EC 7.2.2.10
   ATP [cytosol] + Ca2+ [cytosol] + H2O [cytosol] => ADP [cytosol] + Ca2+ [extracellular] + H+ [cytosol] + Pi [cytosol]
   Genes: ATP2B4 or ATP2B3 or ATP2B1 or ATP2B2
   Evidence: PMID 691040, 8396145

3693. Na+/Ca2+-NH4+ Antiport
   Ca2+ [extracellular] + 4 Na+ [cytosol] + NH4+ [extracellular] <=> Ca2+ [cytosol] + 4 Na+ [extracellular] + NH4+ [cytosol]
   Genes: SLC24A1 or SLC24A2
   Evidence: PMID 10484410, 10662833, 11294880, 12379639, 14770312, 9478004

3694. transport of Ca2+ and Na+ (cytosol to extracellular)
   Ca2+ [cytosol] + 3 Na+ [extracellular] => Ca2+ [extracellular] + 3 Na+ [cytosol]
   Genes: SLC8A3 or SLC8A2 or SLC8A1

3695. Transport of Homocarnosine
   Ca2+ [cytosol] + H+ [extracellular] + homocarnosine [cytosol] <=> Ca2+ [extracellular] + H+ [cytosol] + homocarnosine [extracellular]
   Evidence: PMID 24514908

3696. Calcium (Ca+2) Transport via Ion Channels (Extracellular to Cytosol)
   Ca2+ [extracellular] <=> Ca2+ [cytosol]
   Genes: CACNA1G or CACNA1S or CACNA1I or CACNA1F or TRPV5 or CACNA1A or CACNA1B or CACNA1C or CACNA1D or ORAI2 or TRPV6 or ORAI3 or CACNA1H or CACNA1E or ORAI1
   Evidence: PMID 21749716, 21746798, 16921383, 17442569, 11097838, 19261737, 29258289